One subsystem of Escherichia coli 042 (maitevs/proyecto_redes), a genome-scale metabolic model of Escherichia coli 042: 12 reactions and 20 genes.
The model file names no subsystems; reactions are grouped by the subsystem or pathway that their identifiers have in BiGG, VMH, KEGG or MetaCyc, so a group may be only a fragment of its pathway.

1. D-Glutamate hydro-lyase (cyclizing)
   D-Glutamate <=> 5-Oxo-D-proline + Water  (cytosol)
   Genes: EC042_RS14995

2. Glutamate Decarboxylase, EC 4.1.1.15
   L-glutamate + Proton => 4-Aminobutanoate + Carbon dioxide  (cytosol)
   Genes: (EC042_RS20290 or EC042_RS08585 or WP_000358718.1) or (WP_000978620.1 or WP_001300904.1)

3. 4-aminobutyrate transaminase
   4-Aminobutanoate + 2-Oxoglutarate <=> L-glutamate + Succinic semialdehyde  (cytosol)
   Genes: EC042_RS07550 or EC042_RS15300

4. L-Glutamate:NADP+ oxidoreductase (transaminating)
   2 L-glutamate + Nicotinamide adenine dinucleotide phosphate <=> 2-Oxoglutarate + L-glutamine + Proton + Nicotinamide adenine dinucleotide phosphate - reduced  (cytosol)
   Genes: (EC042_RS18635 or EC042_RS15055) and (EC042_RS18630 or EC042_RS24220)

5. Glutamate dehydrogenase (NADP), EC 1.4.1.13, 1.4.1.3, 1.4.1.4
   L-glutamate + Water + Nicotinamide adenine dinucleotide phosphate <=> 2-Oxoglutarate + Proton + Nicotinamide adenine dinucleotide phosphate - reduced + Ammonium  (cytosol)
   Genes: 216592.3.2002_8.peg

6. Glutamate synthase (NADH2), EC 1.4.1.14
   2-Oxoglutarate + L-glutamine + Proton + Nicotinamide adenine dinucleotide - reduced => 2 L-glutamate + Nicotinamide adenine dinucleotide  (cytosol)
   Genes: 216592.3.3640_1.peg or 216592.3.3641_2.peg

7. Glutamine Synthetase, EC 6.3.1.2
   ATP-energy + L-glutamate + Ammonium => ADP + L-glutamine + Proton + Hydrogenphosphate  (cytosol)
   Genes: 216592.3.4399_18.peg

8. Glutaminase, EC 1.4.1.13, 1.4.7.1, 3.5.1.2
   L-glutamine + Water => L-glutamate + Ammonium  (cytosol)
   Genes: 216592.3.1714.peg or 216592.3.549.peg

9. Glutamate mutase
   L-glutamate <=> L-threo-3-Methylaspartate  (cytosol)

10. Methylaspartase
   L-threo-3-Methylaspartate => Ammonium + Mesaconate  (cytosol)

11. Mesaconate hydratase
   Water + Mesaconate <=> (S)-Citramalate  (cytosol)

12. ATP:L-glutamate 1-phosphotransferase
   ATP-energy + L-glutamate <=> ADP + L-Glutamyl 1-phosphate  (cytosol)
   Genes: EC042_RS16745 or WP_000111269.1

Subsystem: Glutamate metabolism